EMBL GEMs Enterococcus faecalis V583, a genome-scale metabolic model of Enterococcus faecalis V583: subsystems with one or two reactions
The model file names no subsystems; reactions are grouped by the subsystem or pathway that their identifiers have in BiGG, VMH, KEGG or MetaCyc, so a group may be only a fragment of its pathway.

1. 2 succinyl 6 hydroxy 2 4 cyclohexadiene 1 carboxylate synthase, EC 2.2.1.9, 2.5.1.64, 4.1.1.71
   2-Oxoglutarate + H+ + Isochorismate → 2-Succinyl-6-hydroxy-2,4-cyclohexadiene-1-carboxylate + CO2 + Pyruvate  (cytosol)
   Genes: NP_814232.1
Subsystem: Ubiquinone and other terpenoid-quinone biosynthesis

1. 3-oxoadipate CoA-transferase, EC 2.8.3.6
   Succinyl-CoA + 3-Oxoadipate → 3-Oxoadipyl-CoA + Succinate  (cytosol)
Subsystem: Aromatic Compounds Degradation, B Ketoadipate pathway

1. 3-oxoadipyl-CoA thiolase, EC 2.3.1.174
   CoA + 3-Oxoadipyl-CoA → Acetyl-CoA + Succinyl-CoA  (cytosol)
   Genes: NP_815085.1
Subsystem: Benzoate degradation

1. Acetolactate decarboxylase, EC 4.1.1.5
   (S)-2-Acetolactate + H+ → CO2 + R Acetoin  (cytosol)
   Genes: NP_814941.1
Subsystem: Carbohydrate Metabolism

1. [acyl-carrier-protein] phosphodiesterase, EC 3.1.4.14
   Acyl carrier protein + H2O → Apoprotein + H+ + Pantetheine 4'-phosphate  (cytosol)
   Genes: NP_816240.1
Subsystem: Vitamins & Cofactor Biosynthesis

1. Acetoin dehydrogenase
   CoA + NAD+ + R Acetoin → Acetaldehyde + Acetyl-CoA + H+ + NADH  (cytosol)
Subsystem: Alternate Carbon, Butanediol Metabolism

1. Acylphosphatase (2), EC 3.6.1.7
   Acetyl phosphate + H2O → Acetate + H+ + Phosphate  (cytosol)
   Genes: NP_816052.1
Subsystem: Pyruvate Met

1. Adenylate kinase (d form)
   DAMP + DATP ⇌ 2 DADP  (cytosol)
   Genes: NP_814025.1
Subsystem: Nucleotides

1. Phosphoribosylaminoimidazole carboxylase  ATP dependent
   5-amino-1-(5-phospho-D-ribosyl)imidazole + ATP + CO2 + H2O → 5-amino-1-(5-phospho-D-ribosyl)imidazole-4-carboxylate + ADP + 2 H+ + Phosphate  (cytosol)
   Genes: NP_815487.1 and NP_815488.1
Subsystem: Purine metabolism (De novo)

1. Alcohol dehydrogenase  glycerol  NADP, EC 1.1.1.72
   D-Glyceraldehyde + H+ + NADPH → Glycerol + NADP+  (cytosol)
   Genes: NP_814616.1
2. Dihydroxyacetone kinase, EC 2.7.1.29
   ATP + Dihydroxyacetone → ADP + Dihydroxyacetone phosphate + H+  (cytosol)
   Genes: NP_815081.1
Subsystem: Glycerolipid metabolism

1. Allantoate amidinohydrolase  reversible, EC 3.5.3.4
   Allantoate + H2O ⇌ (-)-Ureidoglycolate + Urea  (cytosol)
   Genes: NP_816613.1
2. Phosphoribosylpyrophosphate synthetase, EC 2.7.6.1
   ATP + Alpha-D-Ribose 5-phosphate ⇌ AMP + H+ + 5-Phospho-alpha-D-ribose 1-diphosphate  (cytosol)
   Genes: NP_815736.1 or NP_816767.1
Subsystem: Histidine metabolism

1. L-arginine transport via ABC system, EC 3.6.3.21
   ATP [cytosol] + H2O [cytosol] + L-Arginine [extracellular space] → ADP [cytosol] + L-Arginine [cytosol] + H+ [cytosol] + Phosphate [cytosol]
   Genes: NP_814547.1 and NP_814549.1 and NP_814631.1
Subsystem: ATP-driven transport

1. Aspartate 4-decarboxylase, EC 4.1.1.12
   L-Aspartate + H+ → L-Alanine + CO2  (cytosol)
   Genes: NP_814770.1
2. Serine-pyruvate aminotransferase, EC 2.6.1.51
   Pyruvate + L-Serine ⇌ L-Alanine + Hydroxypyruvate  (cytosol)
Subsystem: Alanine, aspartate and glutamate metabolism

1. Dihydroneopterin aldolase
   Dihydroneopterin → Glycolaldehyde + 2 Amino 4 hydroxy 6 hydroxymethyl 7 8 dihydropteridine  (cytosol)
   Genes: NP_816865.1 or NP_816866.1
2. PABB, EC 2.6.1.85
   Chorismate + Ammonium → 4-amino-4-deoxychorismate + H2O  (cytosol)
Subsystem: Folate biosynthesis

1. Decaprenyl synthase, EC 2.5.1.91
   Farnesyl diphosphate + 7 Isopentenyl diphosphate → 7 Diphosphate + All trans Decaprenyl diphosphate  (cytosol)
2. Undecaprenyl-diphosphate synthase
   Isopentenyl diphosphate + All trans Decaprenyl diphosphate → Diphosphate + Undecaprenyl diphosphate  (cytosol)
   Genes: NP_816141.1
Subsystem: Polyprenyl Metabolism

1. Fatty acid  CoA ligase  hexadecanoate, EC 6.2.1.3
   ATP + CoA + Hexadecanoate (n-C16:0) → AMP + Palmitoyl-CoA (n-C16:0CoA) + Diphosphate  (cytosol)
   Genes: NP_814236.1
Subsystem: Fatty acid activation

1. Fatty acid biosynthesis (n-C20:0)
   3 H+ + Malonyl-[acyl-carrier protein] + 2 NADPH + Octadecanoyl-ACP (n-C18:0ACP) → Acyl carrier protein + CO2 + H2O + 2 NADP+ + Eicosanoyl-ACP (n-C20:0)  (cytosol)
Subsystem: Fatty acid synthesis

1. D Fructose 1 phosphate D glyceraldehyde 3 phosphate lyase, EC 4.1.2.13
   D-Fructose 1-phosphate ⇌ Dihydroxyacetone phosphate + D-Glyceraldehyde  (cytosol)
   Genes: NP_814897.1
2. L-rhamnose transport via proton symport
   H+ [extracellular space] + L-Rhamnose [extracellular space] → H+ [cytosol] + L-Rhamnose [cytosol]
Subsystem: Fructose and mannose metabolism

1. FmnRD dependent monooxygenase  methanesulfonate
   Methanesulfonate + O2 + Flavin mononucleotide reduced → Formaldehyde + FMN + H+ + H2O + Sulfite  (cytosol)
Subsystem: Phosphate and sulfur

1. Quinon:iron(III) oxidoreductase
   2 Fe3+ [extracellular space] + Ubiquinol [cytosol] → 2 Fe2+ [extracellular space] + 2 H+ [extracellular space] + Ubiquinone [cytosol]
2. NADH dehydrogenase
   3 H+ [cytosol] + NADH [cytosol] + Ubiquinone [cytosol] → NAD+ [cytosol] + 2 H+ [extracellular space] + Ubiquinol [cytosol]
   Genes: NP_815109.1 or NP_815110.1
Subsystem: Energy Metabolism

1. Glycine-cleavage complex, EC 1.4.4.2
   Glycine + H+ + Lipoylprotein → CO2 + S Aminomethyldihydrolipoylprotein  (cytosol)
Subsystem: Glycine, serine and threonine metabolism

1. Glycine cleavage complex, EC 2.1.2.10
   5,6,7,8-Tetrahydrofolate + S Aminomethyldihydrolipoylprotein → 5,10-Methylenetetrahydrofolate + Ammonium + Dihydrolipolprotein  (cytosol)
Subsystem: One carbon pool by folate

1. 4-aminobutyrate/glutamate antiport
   4-Aminobutanoate [cytosol] + L-Glutamate [extracellular space] ⇌ L-Glutamate [cytosol] + 4-Aminobutanoate [extracellular space]
   Genes: NP_814389.1
Subsystem: Putative Transporters

1. Glycolate oxidase, EC 1.1.3.15
   Glycolate + O2 → Glyoxylate + Hydrogen peroxide  (cytosol)
2. Serine-glyoxilate aminotransferase, EC 2.6.1.45
   Glyoxylate + L-Serine ⇌ Glycine + Hydroxypyruvate  (cytosol)
Subsystem: Glyoxylate and dicarboxylate metabolism

1. Glyoxalase I; Ni-dependent, EC 4.4.1.5
   (R)-S-Lactoylglutathione ⇌ Reduced glutathione + Methylglyoxal  (cytosol)
   Genes: NP_814870.1
Subsystem: Calvin cycle/Pentose phosphate pathway

1. Metanesulfonate reductase  NADPH2, EC 1.8.2.2
   3 H2O + 3 NADP+ + Methanethiol ⇌ 4 H+ + Methanesulfonate + 3 NADPH  (cytosol)
2. Sulfite reductase (menaquinol) periplasmic
   3 Menaquinol 8 [cytosol] + 2 H+ [periplasm] + Sulfite [periplasm] → 3 Menaquinone 8 [cytosol] + 3 H2O [periplasm] + Hydrogen sulfide [periplasm]
Subsystem: Sulfur metabolism

1. NAPRTase, EC 2.4.2.11
   H+ + Nicotinate + 5-Phospho-alpha-D-ribose 1-diphosphate → Nicotinate D-ribonucleotide + Diphosphate  (cytosol)
   Genes: NP_816265.1
Subsystem: Nicotinate and nicotinamide metabolism

1. Nucleoside-triphosphatase (ATP), EC 3.6.4.9
   ATP + H2O → ADP + H+ + Phosphate  (cytosol)
   Genes: NP_814059.1 or NP_815030.1 or NP_816729.1
2. ATP maintenance requirement, EC 3.6.1.15, 3.6.1.3, 3.6.1.5
   ATP + H2O → ADP + H+ + Phosphate  (cytosol)
   Genes: none (spontaneous)
Subsystem: Biomass and maintenance functions

1. NTRARz
   Nitrate + Reduced thioredoxin → H2O + Nitrite + Oxidized thioredoxin  (cytosol)
   Genes: NP_816369.1
Subsystem: Nitrite metabolism

1. Pyridoxal-5-phosphate synthase
   Glyceraldehyde 3-phosphate + L-Glutamine + Alpha-D-Ribose 5-phosphate → L-Glutamate + H+ + 3 H2O + Phosphate + Pyridoxal 5'-phosphate  (cytosol)
2. Ornithine transacetylase, EC 2.3.1.35
   N2-Acetyl-L-ornithine + L-Glutamate ⇌ N-Acetyl-L-glutamate + Ornithine  (cytosol)
   Genes: NP_814033.1
Subsystem: Amino Acid Metabolism

1. Propionyl-CoA carboxylase, EC 6.4.1.3
   ATP + Bicarbonate + Propanoyl-CoA → ADP + H+ + (S)-Methylmalonyl-CoA + Phosphate  (cytosol)
Subsystem: Propanoate metabolism

1. Pyridoxal oxidase, EC 1.4.3.5
   2 Hydrogen peroxide + Pyridoxamine → 2 H2O + Ammonium + 0.5 O2 + Pyridoxal  (cytosol)
Subsystem: Pyridoxine Metabolism

1. Raffinose hydrolyzing enzyme, EC 3.2.1.26
   H2O + Raffinose → D-Fructose + Melibiose  (cytosol)
   Genes: NP_815317.1
Subsystem: Raffinose Metabolism

1. Succinyl-coA reductase (NADPH), EC 1.2.1.76
   H+ + NADPH + Succinyl-CoA ⇌ CoA + NADP+ + Succinic semialdehyde  (cytosol)
Subsystem: Oxidoreduction of electron transfer metabolites

1. Succinate transport via ABC system
   ATP [cytosol] + H2O [cytosol] + Succinate [extracellular space] → ADP [cytosol] + H+ [cytosol] + Phosphate [cytosol] + Succinate [cytosol]
   Genes: NP_814214.1
Subsystem: SUCC transport

1. Succinate:fumarate antiporter
   Succinate [cytosol] + Fumarate [extracellular space] ⇌ Fumarate [cytosol] + Succinate [extracellular space]
   Genes: NP_815602.1
Subsystem: FUM transport

1. Sucrose transport in via ABC transport
   ATP [cytosol] + H2O [cytosol] + Sucrose [extracellular space] → ADP [cytosol] + H+ [cytosol] + Phosphate [cytosol] + Sucrose [cytosol]
Subsystem: SUC transport

1. DTDP-4-dehydrorhamnose reductase, EC 1.1.1.133
   DTDP-L-rhamnose + NADP+ ⇌ DTDP-4-dehydro-6-deoxy-L-mannose + H+ + NADPH  (cytosol)
   Genes: NP_815853.1
Subsystem: Lipopolysaccharide biosynthesis

1. Hydrogen peroxide reductase (thioredoxin), EC 1.11.1.16
   Hydrogen peroxide + Reduced thioredoxin → 2 H2O + Oxidized thioredoxin  (cytosol)
   Genes: (NP_815126.1 and NP_816550.1) or (NP_816550.1 and NP_816649.1)
Subsystem: Cofactor and Prosthetic Group Metabolism

1. L-allo-Threonine Aldolase, EC 4.1.2.5
   L-Allo-threonine → Acetaldehyde + Glycine  (cytosol)
   Genes: NP_816193.1
2. Threonine aldolase, EC 4.1.2.5
   L-Threonine → Acetaldehyde + Glycine  (cytosol)
   Genes: NP_816193.1
Subsystem: Glycine, serine, alanine, and threonine metabolism

1. Thiaminase, EC 3.5.99.2
   H2O + Thiamin → 4-Amino-5-hydroxymethyl-2-methylpyrimidine + 4-Methyl-5-(2-hydroxyethyl)-thiazole + H+  (cytosol)
   Genes: NP_816395.1
Subsystem: Thiamine metabolism

1. Tryptophan transaminase, EC 2.6.1.27
   2-Oxoglutarate + L-Tryptophan ⇌ L-Glutamate + Indolepyruvate  (cytosol)
   Genes: NP_816074.1 or NP_816718.1
Subsystem: Tryptophan metabolism

1. UDP-N-acetyl-D-glucosamine 2-epimerase (Hydrolysis), EC 5.1.3.7
   H2O + UDP-N-acetyl-D-glucosamine → N-Acetyl-D-mannosamine + H+ + UDP  (cytosol)
   Genes: NP_816535.1
Subsystem: Aminosugar metabolism